dTDP-L-rhamnose biosynthesis in Alistipes shahii WAL 8301
Subsystem of Generated by homology with MetaCyc database (JunGeng/Microbiota-D3), a genome-scale metabolic model of Alistipes shahii WAL 8301. It holds 4 reactions and 4 genes.

reaction | equation | compartment | EC | gene rule | PMID
DTDPGLUCOSEPP-RXN: glucose-1-phosphate thymidylyltransferase;dTDP-glucose pyrophosphorylase | alpha-D-glucopyranose 1-phosphate + H+ + dTTP → dTDP-alpha-D-glucose + diphosphate | system | 2.7.7.24 | rfbA or rfbA | -
DTDPGLUCDEHYDRAT-RXN: dTDP-glucose 4,6-dehydratase;dTDP-D-glucose 4,6-dehydratase;dTDP-glucose-4,6-dehydratase | dTDP-alpha-D-glucose → dTDP-4-dehydro-6-deoxy-alpha-D-glucopyranose + H2O | system | 4.2.1.46 | rfbB or rfbB | -
DTDPDEHYDRHAMEPIM-RXN: dTDP-4-dehydro-6-deoxy-alpha-D-glucose 3,5-epimerase;dTDP-4-dehydrorhamnose 3,5-epimerase;dTDP-4-keto-6-deoxyglucose 3,5-epimerase;dTDP-4-dehydro-6-deoxy-glucose-3,5-epimerase;dTDP-alpha-L-rhamnose synthase | dTDP-4-dehydro-6-deoxy-alpha-D-glucopyranose → dTDP-4-dehydro-beta-L-rhamnose | system | 5.1.3.13 | rfbC or rfbC | -
DTDPDEHYRHAMREDUCT-RXN: dTDP-4-dehydrorhamnose reductase;dTDP-alpha-L-rhamnose synthase | dTDP-beta-L-rhamnose + NADP+ ⇌ dTDP-4-dehydro-beta-L-rhamnose + NADPH + H+ | system | 1.1.1.133 | rfbD or rfbD | -

Genes: rfbA, rfbB, rfbD, rfbC